One subsystem of 374_genome (pavan-kumar-s/community_modelling), a genome-scale metabolic model of an organism or community that the file does not name: 15 reactions and 4 genes.

1. cellobiose glucohydrolase, EC 3.2.1.21
   H2O + CELB => 2 beta-D-Glucose  (cytosol)
   Genes: NODE_1_291692_290310 or NODE_1_130414_129023 or NODE_1_125438_124032 or NODE_3_365041_363662

2. cellobiose glucohydrolase, EC 3.2.1.21
   H2O + CELB => 2 D-Glucose  (cytosol)
   Genes: NODE_1_291692_290310 or NODE_1_130414_129023 or NODE_1_125438_124032 or NODE_3_365041_363662

3. beta-glucosidase (methyl-alpha-D-glucoside), EC 3.2.1.21
   H2O + alpha-Methyl-D-glucoside <=> D-Glucose + Methanol  (cytosol)
   Genes: NODE_1_291692_290310 or NODE_1_130414_129023 or NODE_1_125438_124032 or NODE_3_365041_363662

4. beta-glucosidase, EC 3.2.1.21
   H2O + beta-Methylglucoside <=> D-Glucose + Methanol  (cytosol)
   Genes: NODE_1_291692_290310 or NODE_1_130414_129023 or NODE_1_125438_124032 or NODE_3_365041_363662

5. beta-D-Glucosyl-2-coumarinate glucohydrolase, EC 3.2.1.21
   H2O + beta-D-Glucosyl-2-coumarinate => D-Glucose + 2-Coumarinate  (cytosol)
   Genes: NODE_1_291692_290310 or NODE_1_130414_129023 or NODE_1_125438_124032 or NODE_3_365041_363662

6. D-Glucoside glucohydrolase, EC 3.2.1.21
   H2O + D-Glucoside => D-Glucose + ROH  (cytosol)
   Genes: NODE_1_291692_290310 or NODE_1_130414_129023 or NODE_1_125438_124032 or NODE_3_365041_363662

7. Cyanoglycoside glucohydrolase, EC 3.2.1.21
   H2O + Cyanoglycoside => D-Glucose + Cyanohydrin  (cytosol)
   Genes: NODE_1_291692_290310 or NODE_1_130414_129023 or NODE_1_125438_124032 or NODE_3_365041_363662
   KEGG R04949; MetaNetX MNXR109242

8. cellobiose glucohydrolase, EC 3.2.1.21
   H2O + beta-Cellobiose => 2 beta-D-Glucose  (cytosol)
   Genes: NODE_1_291692_290310 or NODE_1_130414_129023 or NODE_1_125438_124032 or NODE_3_365041_363662

9. cellobiose glucohydrolase, EC 3.2.1.21
   H2O + alpha-Cellobiose => 2 ALPHA-D-GLUCOSE  (cytosol)
   Genes: NODE_1_291692_290310 or NODE_1_130414_129023 or NODE_1_125438_124032 or NODE_3_365041_363662

10. Cyanoglycoside glucohydrolase, EC 3.2.1.21
   H2O + Cyanoglycoside => beta-D-Glucose + Cyanohydrin  (cytosol)
   Genes: NODE_1_291692_290310 or NODE_1_130414_129023 or NODE_1_125438_124032 or NODE_3_365041_363662

11. Cyanoglycoside glucohydrolase, EC 3.2.1.21
   H2O + Cyanoglycoside => Cyanohydrin + ALPHA-D-GLUCOSE  (cytosol)
   Genes: NODE_1_291692_290310 or NODE_1_130414_129023 or NODE_1_125438_124032 or NODE_3_365041_363662

12. beta-D-Glucosyl-2-coumarinate glucohydrolase, EC 3.2.1.21
   H2O + beta-D-Glucosyl-2-coumarinate => beta-D-Glucose + 2-Coumarinate  (cytosol)
   Genes: NODE_1_291692_290310 or NODE_1_130414_129023 or NODE_1_125438_124032 or NODE_3_365041_363662

13. beta-D-Glucosyl-2-coumarinate glucohydrolase, EC 3.2.1.21
   H2O + beta-D-Glucosyl-2-coumarinate => 2-Coumarinate + ALPHA-D-GLUCOSE  (cytosol)
   Genes: NODE_1_291692_290310 or NODE_1_130414_129023 or NODE_1_125438_124032 or NODE_3_365041_363662

14. 1,4-beta-D-Glucan glucohydrolase, EC 3.2.1.21
   H2O + Cellulose => beta-D-Glucose  (cytosol)
   Genes: NODE_1_291692_290310 or NODE_1_130414_129023 or NODE_1_125438_124032 or NODE_3_365041_363662

15. Extracellular cellulose degradation, EC 3.2.1.21
   499 H2O + Cellulose-e0 => 500 D-Glucose  (extracellular space)
   Genes: NODE_1_291692_290310 or NODE_1_130414_129023 or NODE_1_125438_124032 or NODE_3_365041_363662

Subsystem: cellulose degradation II (fungi)